# Biosynthesis of amino acids - Pseudomonas aeruginosa DK2
KEGG pathway pdk01230
Organism: Pseudomonas aeruginosa DK2 (Prokaryotes > Bacteria > other Gammaproteobacteria > Pseudomonas)
Genes are placed on KEGG's reference pathway by orthology. The organism may not use every step.
Class: Pathway map

Valine/isoleucine biosynthesis, pyruvate => valine / 2-oxobutanoate => isoleucine (module M00019, complete in this genome):
Step 1: Pyruvate => (S)-2-Acetolactate. (S)-2-Acetolactate + CO2 <=> 2 Pyruvate (R00226, EC 2.2.1.6). Catalysed by acetolactate synthase I/II/III large subunit: PADK2_15470, PADK2_18625, PADK2_24945; acetolactate synthase I/III small subunit: ilvH (PADK2_24940).
Step 2: (S)-2-Acetolactate <=> 3-Hydroxy-3-methyl-2-oxobutanoic acid (R05071, EC 1.1.1.86). Catalysed by ketol-acid reductoisomerase: PADK2_24935.
Step 3: 3-Hydroxy-3-methyl-2-oxobutanoic acid => (R)-2,3-Dihydroxy-3-methylbutanoate. (R)-2,3-Dihydroxy-3-methylbutanoate + NADP+ <=> 3-Hydroxy-3-methyl-2-oxobutanoic acid + NADPH + H+ (R04440, EC 1.1.1.86). Catalysed by ketol-acid reductoisomerase: PADK2_24935.
Alternative to steps 2-3: (S)-2-Acetolactate => (R)-2,3-Dihydroxy-3-methylbutanoate. (R)-2,3-Dihydroxy-3-methylbutanoate + NADP+ <=> (S)-2-Acetolactate + NADPH + H+ (R04439, EC 1.1.1.86). Catalysed by ketol-acid reductoisomerase: PADK2_24935.
Step 4: (R)-2,3-Dihydroxy-3-methylbutanoate => 3-Methyl-2-oxobutanoic acid. (R)-2,3-Dihydroxy-3-methylbutanoate <=> 3-Methyl-2-oxobutanoic acid + H2O (R04441, EC 4.2.1.9). Catalysed by dihydroxy-acid dehydratase: PADK2_01770.
Step 5: 3-Methyl-2-oxobutanoic acid <=> L-Valine. L-Valine + 2-Oxoglutarate <=> 3-Methyl-2-oxobutanoic acid + L-Glutamate (R01214, EC 2.6.1.42). Catalysed by branched-chain amino acid aminotransferase: PADK2_26560.
Step 6: New starting compound: 2-Oxobutanoate => (S)-2-Aceto-2-hydroxybutanoate. Pyruvate + 2-Oxobutanoate <=> (S)-2-Aceto-2-hydroxybutanoate + CO2 (R08648, EC 2.2.1.6). Catalysed by acetolactate synthase I/II/III large subunit: PADK2_15470, PADK2_18625, PADK2_24945; acetolactate synthase I/III small subunit: ilvH.
Step 7: (S)-2-Aceto-2-hydroxybutanoate <=> (R)-3-Hydroxy-3-methyl-2-oxopentanoate (R05069, EC 1.1.1.86). Catalysed by ketol-acid reductoisomerase: PADK2_24935.
Step 8: (R)-3-Hydroxy-3-methyl-2-oxopentanoate => (R)-2,3-Dihydroxy-3-methylpentanoate. (R)-2,3-Dihydroxy-3-methylpentanoate + NADP+ <=> (R)-3-Hydroxy-3-methyl-2-oxopentanoate + NADPH + H+ (R05068, EC 1.1.1.86). Catalysed by ketol-acid reductoisomerase: PADK2_24935.
Step 9: (R)-2,3-Dihydroxy-3-methylpentanoate => (S)-3-Methyl-2-oxopentanoic acid. (R)-2,3-Dihydroxy-3-methylpentanoate <=> (S)-3-Methyl-2-oxopentanoic acid + H2O (R05070, EC 4.2.1.9). Catalysed by dihydroxy-acid dehydratase: PADK2_01770.
Step 10: (S)-3-Methyl-2-oxopentanoic acid <=> L-Isoleucine. L-Isoleucine + 2-Oxoglutarate <=> (S)-3-Methyl-2-oxopentanoic acid + L-Glutamate (R02199, EC 2.6.1.42). Catalysed by branched-chain amino acid aminotransferase: PADK2_26560.

Lysine biosynthesis, succinyl-DAP pathway, aspartate => lysine (module M00016, complete in this genome):
Step 1: L-Aspartate => 4-Phospho-L-aspartate. ATP + L-Aspartate <=> ADP + 4-Phospho-L-aspartate (R00480, EC 2.7.2.4). Catalysed by aspartate kinase: PADK2_21180.
Step 2: 4-Phospho-L-aspartate => L-Aspartate 4-semialdehyde. L-Aspartate 4-semialdehyde + Orthophosphate + NADP+ <=> 4-Phospho-L-aspartate + NADPH + H+ (R02291, EC 1.2.1.11). Catalysed by aspartate-semialdehyde dehydrogenase: PADK2_08750.
Step 3: L-Aspartate 4-semialdehyde => (2S,4S)-4-Hydroxy-2,3,4,5-tetrahydrodipicolinate. L-Aspartate 4-semialdehyde + Pyruvate <=> (2S,4S)-4-Hydroxy-2,3,4,5-tetrahydrodipicolinate + H2O (R10147, EC 4.3.3.7). Catalysed by 4-hydroxy-tetrahydrodipicolinate synthase: PADK2_01100, PADK2_03730, PADK2_16215, PADK2_20690.
Step 4: (2S,4S)-4-Hydroxy-2,3,4,5-tetrahydrodipicolinate => 2,3,4,5-Tetrahydrodipicolinate. 2,3,4,5-Tetrahydrodipicolinate + NAD+ + H2O <=> (2S,4S)-4-Hydroxy-2,3,4,5-tetrahydrodipicolinate + NADH + H+ (R04198, EC 1.17.1.8). Catalysed by 4-hydroxy-tetrahydrodipicolinate reductase: PADK2_25265. Alternatively: 2,3,4,5-Tetrahydrodipicolinate + NADP+ + H2O <=> (2S,4S)-4-Hydroxy-2,3,4,5-tetrahydrodipicolinate + NADPH + H+ (R04199, EC 1.17.1.8). Catalysed by 4-hydroxy-tetrahydrodipicolinate reductase: PADK2_25265.
Step 5: 2,3,4,5-Tetrahydrodipicolinate => N-Succinyl-2-L-amino-6-oxoheptanedioate. Succinyl-CoA + 2,3,4,5-Tetrahydrodipicolinate + H2O <=> CoA + N-Succinyl-2-L-amino-6-oxoheptanedioate (R04365, EC 2.3.1.117). Catalysed by 2,3,4,5-tetrahydropyridine-2,6-dicarboxylate N-succinyltransferase: PADK2_06010.
Step 6: N-Succinyl-2-L-amino-6-oxoheptanedioate => N-Succinyl-LL-2,6-diaminoheptanedioate. N-Succinyl-LL-2,6-diaminoheptanedioate + 2-Oxoglutarate <=> N-Succinyl-2-L-amino-6-oxoheptanedioate + L-Glutamate (R04475, EC 2.6.1.17). Catalysed by acetylornithine/N-succinyldiaminopimelate aminotransferase: PADK2_02675; N-succinyldiaminopimelate aminotransferase: PADK2_06045.
Step 7: N-Succinyl-LL-2,6-diaminoheptanedioate => LL-2,6-Diaminoheptanedioate. N-Succinyl-LL-2,6-diaminoheptanedioate + H2O <=> Succinate + LL-2,6-Diaminoheptanedioate (R02734, EC 3.5.1.18). Catalysed by succinyl-diaminopimelate desuccinylase: PADK2_19835.
Step 8: LL-2,6-Diaminoheptanedioate <=> meso-2,6-Diaminoheptanedioate (R02735, EC 5.1.1.7). Catalysed by diaminopimelate epimerase: dapF (PADK2_27925).
Step 9: meso-2,6-Diaminoheptanedioate => L-Lysine. meso-2,6-Diaminoheptanedioate <=> L-Lysine + CO2 (R00451, EC 4.1.1.20). Catalysed by diaminopimelate decarboxylase: PADK2_27920.

Histidine biosynthesis, PRPP => histidine (module M00026, complete in this genome):
Step 1: 5-Phospho-alpha-D-ribose 1-diphosphate => 1-(5-Phospho-D-ribosyl)-ATP. 1-(5-Phospho-D-ribosyl)-ATP + Diphosphate <=> ATP + 5-Phospho-alpha-D-ribose 1-diphosphate (R01071, EC 2.4.2.17). Catalysed by ATP phosphoribosyltransferase: hisG (PADK2_23175); ATP phosphoribosyltransferase regulatory subunit: hisZ (PADK2_26185).
Step 2: 1-(5-Phospho-D-ribosyl)-ATP => Phosphoribosyl-AMP. 1-(5-Phospho-D-ribosyl)-ATP + H2O <=> Phosphoribosyl-AMP + Diphosphate (R04035, EC 3.6.1.31). Catalysed by phosphoribosyl-ATP pyrophosphohydrolase: hisE (PADK2_26830).
Step 3: Phosphoribosyl-AMP => 5-(5-Phospho-D-ribosylaminoformimino)-1-(5-phosphoribosyl)-imidazole-4-carboxamide. Phosphoribosyl-AMP + H2O <=> 5-(5-Phospho-D-ribosylaminoformimino)-1-(5-phosphoribosyl)-imidazole-4-carboxamide (R04037, EC 3.5.4.19). Catalysed by phosphoribosyl-AMP cyclohydrolase: hisI (PADK2_26825).
Step 4: 5-(5-Phospho-D-ribosylaminoformimino)-1-(5-phosphoribosyl)-imidazole-4-carboxamide <=> N-(5'-Phospho-D-1'-ribulosylformimino)-5-amino-1-(5''-phospho-D-ribosyl)-4-imidazolecarboxamide (R04640, EC 5.3.1.16). Catalysed by phosphoribosylformimino-5-aminoimidazole carboxamide ribotide isomerase: PADK2_27200.
Step 5: N-(5'-Phospho-D-1'-ribulosylformimino)-5-amino-1-(5''-phospho-D-ribosyl)-4-imidazolecarboxamide => D-erythro-1-(Imidazol-4-yl)glycerol 3-phosphate. N-(5'-Phospho-D-1'-ribulosylformimino)-5-amino-1-(5''-phospho-D-ribosyl)-4-imidazolecarboxamide + L-Glutamine <=> D-erythro-1-(Imidazol-4-yl)glycerol 3-phosphate + 1-(5'-Phosphoribosyl)-5-amino-4-imidazolecarboxamide + L-Glutamate (R04558, EC 4.3.2.10). Catalysed by imidazole glycerol-phosphate synthase subunit HisF: PADK2_27195; imidazole glycerol-phosphate synthase subunit HisH: hisH (PADK2_27210).
Step 6: D-erythro-1-(Imidazol-4-yl)glycerol 3-phosphate => 3-(Imidazol-4-yl)-2-oxopropyl phosphate. D-erythro-1-(Imidazol-4-yl)glycerol 3-phosphate <=> 3-(Imidazol-4-yl)-2-oxopropyl phosphate + H2O (R03457, EC 4.2.1.19). Catalysed by imidazoleglycerol-phosphate dehydratase: hisB (PADK2_27215).
Step 7: 3-(Imidazol-4-yl)-2-oxopropyl phosphate => L-Histidinol phosphate. L-Histidinol phosphate + 2-Oxoglutarate <=> 3-(Imidazol-4-yl)-2-oxopropyl phosphate + L-Glutamate (R03243, EC 2.6.1.9). Catalysed by histidinol-phosphate aminotransferase: PADK2_08510, PADK2_12585, PADK2_23165.
Step 8: L-Histidinol phosphate => L-Histidinol. L-Histidinol phosphate + H2O <=> L-Histidinol + Orthophosphate (R03013, EC 3.1.3.15). Catalysed by histidinol-phosphatase: PADK2_01680, PADK2_19945.
Step 9: L-Histidinol => L-Histidinal. L-Histidinol + NAD+ <=> L-Histidinal + NADH + H+ (R03012, EC 1.1.1.23). Catalysed by histidinol dehydrogenase: hisD (PADK2_23170).
Step 10: L-Histidinal => L-Histidine. L-Histidinal + H2O + NAD+ <=> L-Histidine + NADH + H+ (R01163, EC 1.1.1.23). Catalysed by histidinol dehydrogenase: hisD.

Shikimate pathway, phosphoenolpyruvate + erythrose-4P => chorismate (module M00022, complete in this genome):
Step 1: Phosphoenolpyruvate + D-Erythrose 4-phosphate => 2-Dehydro-3-deoxy-D-arabino-heptonate 7-phosphate. Phosphoenolpyruvate + D-Erythrose 4-phosphate + H2O <=> 2-Dehydro-3-deoxy-D-arabino-heptonate 7-phosphate + Orthophosphate (R01826, EC 2.5.1.54). Catalysed by 3-deoxy-7-phosphoheptulonate synthase: PADK2_03610, PADK2_09645, PADK2_10160, PADK2_16145, PADK2_16940.
Step 2: 2-Dehydro-3-deoxy-D-arabino-heptonate 7-phosphate => 3-Dehydroquinate. 2-Dehydro-3-deoxy-D-arabino-heptonate 7-phosphate <=> 3-Dehydroquinate + Orthophosphate (R03083, EC 4.2.3.4). Catalysed by 3-dehydroquinate synthase: aroB (PADK2_26685).
Step 3: 3-Dehydroquinate => 3-Dehydroshikimate. 3-Dehydroquinate <=> 3-Dehydroshikimate + H2O (R03084, EC 4.2.1.10). Catalysed by 3-dehydroquinate dehydratase II: PADK2_01215, PADK2_25715.
Step 4: 3-Dehydroshikimate => Shikimate. Shikimate + NADP+ <=> 3-Dehydroshikimate + NADPH + H+ (R02413, EC 1.1.1.25). Catalysed by shikimate dehydrogenase: aroE (PADK2_00125).
Step 5: Shikimate => Shikimate 3-phosphate. ATP + Shikimate <=> ADP + Shikimate 3-phosphate (R02412, EC 2.7.1.71). Catalysed by shikimate kinase: aroK (PADK2_26690).
Step 6: Shikimate 3-phosphate => 5-O-(1-Carboxyvinyl)-3-phosphoshikimate. Phosphoenolpyruvate + Shikimate 3-phosphate <=> Orthophosphate + 5-O-(1-Carboxyvinyl)-3-phosphoshikimate (R03460, EC 2.5.1.19). Catalysed by cyclohexadieny/prephenate dehydrogenase / 3-phosphoshikimate 1-carboxyvinyltransferase: PADK2_08515.
Step 7: 5-O-(1-Carboxyvinyl)-3-phosphoshikimate => Chorismate. 5-O-(1-Carboxyvinyl)-3-phosphoshikimate <=> Chorismate + Orthophosphate (R01714, EC 4.2.3.5). Catalysed by chorismate synthase: PADK2_17300.

Tryptophan biosynthesis, chorismate => tryptophan (module M00023, complete in this genome):
Step 1: Chorismate => Anthranilate. Chorismate + Ammonia <=> Anthranilate + Pyruvate + H2O (R00985, EC 4.1.3.27). Catalysed by anthranilate synthase component I: PADK2_03070, PADK2_20735; anthranilate synthase component II: PADK2_03170, PADK2_20730. Alternatively: Chorismate + L-Glutamine <=> Anthranilate + Pyruvate + L-Glutamate (R00986, EC 4.1.3.27). Catalysed by anthranilate synthase component I: PADK2_03070, PADK2_20735; anthranilate synthase component II: PADK2_03170, PADK2_20730.
Step 2: Anthranilate => N-(5-Phospho-D-ribosyl)anthranilate. N-(5-Phospho-D-ribosyl)anthranilate + Diphosphate <=> Anthranilate + 5-Phospho-alpha-D-ribose 1-diphosphate (R01073, EC 2.4.2.18). Catalysed by anthranilate phosphoribosyltransferase: trpD (PADK2_03175).
Step 3: N-(5-Phospho-D-ribosyl)anthranilate <=> 1-(2-Carboxyphenylamino)-1-deoxy-D-ribulose 5-phosphate (R03509, EC 5.3.1.24). Catalysed by phosphoribosylanthranilate isomerase: PADK2_08770.
Step 4: 1-(2-Carboxyphenylamino)-1-deoxy-D-ribulose 5-phosphate => Indoleglycerol phosphate. 1-(2-Carboxyphenylamino)-1-deoxy-D-ribulose 5-phosphate <=> Indoleglycerol phosphate + CO2 + H2O (R03508, EC 4.1.1.48). Catalysed by indole-3-glycerol phosphate synthase: trpC (PADK2_03180).
Step 5: Indoleglycerol phosphate => L-Tryptophan. L-Serine + Indoleglycerol phosphate <=> L-Tryptophan + D-Glyceraldehyde 3-phosphate + H2O (R02722, EC 4.2.1.20). Catalysed by tryptophan synthase alpha chain: trpA (PADK2_00180); tryptophan synthase beta chain: PADK2_00185.

Ornithine biosynthesis, glutamate => ornithine (module M00028, complete in this genome):
Step 1: L-Glutamate => N-Acetyl-L-glutamate. Acetyl-CoA + L-Glutamate <=> CoA + N-Acetyl-L-glutamate (R00259, EC 2.3.1.1). Catalysed by glutamate N-acetyltransferase / amino-acid N-acetyltransferase: argJ (PADK2_22940); amino-acid N-acetyltransferase: PADK2_27540; N-acetylglutamate synthase: PADK2_23620.
Step 2: N-Acetyl-L-glutamate => N-Acetyl-L-glutamate 5-phosphate. ATP + N-Acetyl-L-glutamate <=> ADP + N-Acetyl-L-glutamate 5-phosphate (R02649, EC 2.7.2.8). Catalysed by acetylglutamate kinase: PADK2_28350.
Step 3: N-Acetyl-L-glutamate 5-phosphate => N-Acetyl-L-glutamate 5-semialdehyde. N-Acetyl-L-glutamate 5-semialdehyde + Orthophosphate + NADP+ <=> N-Acetyl-L-glutamate 5-phosphate + NADPH + H+ (R03443, EC 1.2.1.38). Catalysed by N-acetyl-gamma-glutamyl-phosphate reductase: argC (PADK2_03235).
Step 4: N-Acetyl-L-glutamate 5-semialdehyde => N-Acetylornithine. N-Acetylornithine + 2-Oxoglutarate <=> N-Acetyl-L-glutamate 5-semialdehyde + L-Glutamate (R02283, EC 2.6.1.11). Catalysed by acetylornithine/N-succinyldiaminopimelate aminotransferase: PADK2_02675.
Step 5: N-Acetylornithine => L-Ornithine. N-Acetylornithine + H2O <=> Acetate + L-Ornithine (R00669, EC 3.5.1.16). Catalysed by acetylornithine deacetylase: PADK2_27550, PADK2_28685. Alternatively: N-Acetylornithine + L-Glutamate <=> L-Ornithine + N-Acetyl-L-glutamate (R02282, EC 2.3.1.35). Catalysed by glutamate N-acetyltransferase / amino-acid N-acetyltransferase: argJ.

Glycolysis, core module involving three-carbon compounds (module M00002, complete in this genome):
Step 1: Glycerone phosphate <=> D-Glyceraldehyde 3-phosphate. D-Glyceraldehyde 3-phosphate <=> Glycerone phosphate (R01015, EC 5.3.1.1). Catalysed by triosephosphate isomerase (TIM): tpiA (PADK2_25210).
Step 2: D-Glyceraldehyde 3-phosphate <=> 3-Phospho-D-glyceroyl phosphate. D-Glyceraldehyde 3-phosphate + Orthophosphate + NAD+ <=> 3-Phospho-D-glyceroyl phosphate + NADH + H+ (R01061, EC 1.2.1.12). Catalysed by glyceraldehyde 3-phosphate dehydrogenase (phosphorylating): PADK2_08355, PADK2_09340.
Step 3: 3-Phospho-D-glyceroyl phosphate <=> 3-Phospho-D-glycerate. ATP + 3-Phospho-D-glycerate <=> ADP + 3-Phospho-D-glyceroyl phosphate (R01512, EC 2.7.2.3). Catalysed by phosphoglycerate kinase: pgk (PADK2_02785).
Step 4: 3-Phospho-D-glycerate <=> 2-Phospho-D-glycerate. 2-Phospho-D-glycerate <=> 3-Phospho-D-glycerate (R01518, EC 5.4.2.12). Catalysed by 2,3-bisphosphoglycerate-independent phosphoglycerate mutase: PADK2_27150.
Step 5: 2-Phospho-D-glycerate <=> Phosphoenolpyruvate. 2-Phospho-D-glycerate <=> Phosphoenolpyruvate + H2O (R00658, EC 4.2.1.11). Catalysed by enolase 1/2/3: eno (PADK2_06165).
Step 6: Phosphoenolpyruvate => Pyruvate. ATP + Pyruvate <=> ADP + Phosphoenolpyruvate (R00200, EC 2.7.1.40). Catalysed by pyruvate kinase: PADK2_18230, PADK2_22560.

Threonine biosynthesis, aspartate => homoserine => threonine (module M00018, complete in this genome):
Step 1: L-Aspartate => 4-Phospho-L-aspartate. Reaction R00480 (PADK2_21180), as in step 1 of module M00016.
Step 2: 4-Phospho-L-aspartate => L-Aspartate 4-semialdehyde. Reaction R02291 (PADK2_08750), as in step 2 of module M00016.
Step 3: L-Aspartate 4-semialdehyde => L-Homoserine. L-Homoserine + NAD+ <=> L-Aspartate 4-semialdehyde + NADH + H+ (R01773, EC 1.1.1.3). Catalysed by homoserine dehydrogenase: PADK2_05655. Alternatively: L-Homoserine + NADP+ <=> L-Aspartate 4-semialdehyde + NADPH + H+ (R01775, EC 1.1.1.3). Catalysed by homoserine dehydrogenase: PADK2_05655.
Step 4: L-Homoserine => O-Phospho-L-homoserine. ATP + L-Homoserine <=> ADP + O-Phospho-L-homoserine (R01771, EC 2.7.1.39). Catalysed by phosphoserine / homoserine phosphotransferase: thrH (PADK2_16900); homoserine kinase type II: PADK2_29215.
Step 5: O-Phospho-L-homoserine => L-Threonine. O-Phospho-L-homoserine + H2O <=> L-Threonine + Orthophosphate (R01466, EC 4.2.3.1). Catalysed by threonine synthase: PADK2_05660.

Serine biosynthesis, glycerate-3P => serine (module M00020, complete in this genome):
Step 1: 3-Phospho-D-glycerate <=> 3-Phosphonooxypyruvate. 3-Phospho-D-glycerate + NAD+ <=> 3-Phosphonooxypyruvate + NADH + H+ (R01513, EC 1.1.1.95). Catalysed by D-3-phosphoglycerate dehydrogenase / 2-oxoglutarate reductase: PADK2_01575.
Step 2: 3-Phosphonooxypyruvate <=> O-Phospho-L-serine. O-Phospho-L-serine + 2-Oxoglutarate <=> 3-Phosphonooxypyruvate + L-Glutamate (R04173, EC 2.6.1.52). Catalysed by phosphoserine aminotransferase: PADK2_08500.
Step 3: O-Phospho-L-serine => L-Serine. O-Phospho-L-serine + H2O <=> L-Serine + Orthophosphate (R00582, EC 3.1.3.3). Catalysed by phosphoserine phosphatase: PADK2_26290; phosphoserine / homoserine phosphotransferase: thrH.

Phenylalanine biosynthesis, chorismate => phenylpyruvate => phenylalanine (module M00024, complete in this genome):
Step 1: Chorismate <=> Prephenate (R01715, EC 5.4.99.5). Catalysed by chorismate mutase: PADK2_27435; chorismate mutase / prephenate dehydratase: PADK2_08505.
Step 2: Prephenate => Phenylpyruvate. Prephenate <=> Phenylpyruvate + H2O + CO2 (R01373, EC 4.2.1.51, 4.2.1.91). Catalysed by cyclohexadienyl dehydratase: PADK2_06885; chorismate mutase / prephenate dehydratase: PADK2_08505.
Step 3: Phenylpyruvate => L-Phenylalanine. L-Phenylalanine + 2-Oxoglutarate <=> Phenylpyruvate + L-Glutamate (R00694, EC 2.6.1.1, 2.6.1.57, 2.6.1.9). Catalysed by aspartate aminotransferase: PADK2_21350; histidinol-phosphate aminotransferase: PADK2_08510, PADK2_12585, PADK2_23165; aromatic-amino-acid transaminase: PADK2_08635.

Tyrosine biosynthesis, chorismate => arogenate => tyrosine (module M00040, complete in this genome):
Step 1: Chorismate => Prephenate. Reaction R01715 (PADK2_27435, PADK2_08505), as in step 1 of module M00024.
Step 2: Prephenate => L-Arogenate. Oxaloacetate + L-Arogenate <=> L-Aspartate + Prephenate (R01731, EC 2.6.1.57). Catalysed by aromatic-amino-acid transaminase: PADK2_08635.
Step 3: L-Arogenate => L-Tyrosine. L-Arogenate + NAD+ <=> L-Tyrosine + CO2 + NADH + H+ (R00732, EC 1.3.1.43). Catalysed by cyclohexadieny/prephenate dehydrogenase / 3-phosphoshikimate 1-carboxyvinyltransferase: PADK2_08515.

Citrate cycle, first carbon oxidation, oxaloacetate => 2-oxoglutarate (module M00010, complete in this genome):
Step 1: Oxaloacetate + Acetyl-CoA => Citrate. Citrate + CoA <=> Acetyl-CoA + H2O + Oxaloacetate (R00351, EC 2.3.3.1, 2.3.3.5). Catalysed by citrate synthase: gltA (PADK2_17805); 2-methylcitrate synthase: PADK2_21705.
Step 2: Citrate => Isocitrate. Citrate <=> cis-Aconitate + H2O (R01325, EC 4.2.1.3). Catalysed by aconitate hydratase: acnA (PADK2_17905); aconitate hydratase 2 / 2-methylisocitrate dehydratase: PADK2_16745. Then: Isocitrate <=> cis-Aconitate + H2O (R01900, EC 4.2.1.3). Catalysed by aconitate hydratase: acnA; aconitate hydratase 2 / 2-methylisocitrate dehydratase: PADK2_16745. Alternatively: Citrate <=> Isocitrate (R01324, EC 4.2.1.3). Catalysed by aconitate hydratase: acnA; aconitate hydratase 2 / 2-methylisocitrate dehydratase: PADK2_16745.
Step 3: Isocitrate => 2-Oxoglutarate. Isocitrate + NADP+ <=> Oxalosuccinate + NADPH + H+ (R01899, EC 1.1.1.42). Catalysed by isocitrate dehydrogenase: PADK2_11540, PADK2_11545. Then: Oxalosuccinate <=> 2-Oxoglutarate + CO2 (R00268, EC 1.1.1.42). Catalysed by isocitrate dehydrogenase: PADK2_11540, PADK2_11545. Alternatively: Isocitrate + NADP+ <=> 2-Oxoglutarate + CO2 + NADPH + H+ (R00267, EC 1.1.1.42). Catalysed by isocitrate dehydrogenase: PADK2_11540, PADK2_11545.

Pentose phosphate pathway, non-oxidative phase, fructose-6P => ribose-5P (module M00007, complete in this genome):
Step 1: D-Fructose 6-phosphate + D-Glyceraldehyde 3-phosphate <=> D-Erythrose 4-phosphate + D-Xylulose 5-phosphate (R01067, EC 2.2.1.1). Catalysed by transketolase: PADK2_02765.
Step 2: D-Erythrose 4-phosphate + D-Fructose 6-phosphate <=> Sedoheptulose 7-phosphate + D-Glyceraldehyde 3-phosphate. Reaction R08575. No gene is listed for this step.
Step 3: Sedoheptulose 7-phosphate + D-Glyceraldehyde 3-phosphate <=> D-Ribose 5-phosphate + D-Xylulose 5-phosphate (R01641, EC 2.2.1.1). Catalysed by transketolase: PADK2_02765.
Step 4: D-Xylulose 5-phosphate <=> D-Ribulose 5-phosphate. D-Ribulose 5-phosphate <=> D-Xylulose 5-phosphate (R01529, EC 5.1.3.1). Catalysed by ribulose-phosphate 3-epimerase: PADK2_03060.
Step 5: D-Ribulose 5-phosphate <=> D-Ribose 5-phosphate. Reaction R01056. No gene is listed for this step.

Proline biosynthesis, glutamate => proline (module M00015, complete in this genome):
Step 1: L-Glutamate => L-Glutamyl 5-phosphate. ATP + L-Glutamate <=> ADP + L-Glutamyl 5-phosphate (R00239, EC 2.7.2.11). Catalysed by glutamate 5-kinase: PADK2_24255.
Step 2: L-Glutamyl 5-phosphate => L-Glutamate 5-semialdehyde. L-Glutamate 5-semialdehyde + Orthophosphate + NADP+ <=> L-Glutamyl 5-phosphate + NADPH + H+ (R03313, EC 1.2.1.41). Catalysed by glutamate-5-semialdehyde dehydrogenase: proA (PADK2_04290).
Step 3: L-Glutamate 5-semialdehyde => (S)-1-Pyrroline-5-carboxylate. L-Glutamate 5-semialdehyde <=> (S)-1-Pyrroline-5-carboxylate + H2O (R03314). Non-enzymatic.
Step 4: (S)-1-Pyrroline-5-carboxylate => L-Proline. L-Proline + NADP+ <=> (S)-1-Pyrroline-5-carboxylate + NADPH + H+ (R01251, EC 1.5.1.2). Catalysed by pyrroline-5-carboxylate reductase: PADK2_01980.

Arginine biosynthesis, ornithine => arginine (module M00844, complete in this genome):
Step 1: Carbamoyl phosphate + L-Ornithine => L-Citrulline. Carbamoyl phosphate + L-Ornithine <=> Orthophosphate + L-Citrulline (R01398, EC 2.1.3.3). Catalysed by ornithine carbamoyltransferase: PADK2_06680, PADK2_27365.
Step 2: L-Citrulline + L-Aspartate => N-(L-Arginino)succinate. ATP + L-Citrulline + L-Aspartate <=> AMP + Diphosphate + N-(L-Arginino)succinate (R01954, EC 6.3.4.5). Catalysed by argininosuccinate synthase: PADK2_06740.
Step 3: N-(L-Arginino)succinate => L-Arginine + Fumarate. N-(L-Arginino)succinate <=> Fumarate + L-Arginine (R01086, EC 4.3.2.1). Catalysed by argininosuccinate lyase: PADK2_27845.

Cysteine biosynthesis, serine => cysteine (module M00021, complete in this genome):
Step 1: L-Serine => O-Acetyl-L-serine. L-Serine + Acetyl-CoA <=> O-Acetyl-L-serine + CoA (R00586, EC 2.3.1.30). Catalysed by serine O-acetyltransferase: PADK2_05245.
Step 2: O-Acetyl-L-serine + Hydrogen sulfide => L-Cysteine. O-Acetyl-L-serine + Hydrogen sulfide <=> L-Cysteine + Acetate (R00897, EC 2.5.1.47). Catalysed by cysteine synthase: PADK2_11105, PADK2_20375.

Cysteine biosynthesis, homocysteine + serine => cysteine (module M00338, complete in this genome):
Step 1: L-Serine + L-Homocysteine => L-Cystathionine. L-Serine + L-Homocysteine <=> L-Cystathionine + H2O (R01290, EC 4.2.1.22). Catalysed by cystathionine beta-synthase: PADK2_02010.
Step 2: L-Cystathionine => L-Cysteine. L-Cystathionine + H2O <=> L-Cysteine + Ammonia + 2-Oxobutanoate (R01001, EC 4.4.1.1). Catalysed by cystathionine gamma-lyase: PADK2_02015.

Methionine biosynthesis, aspartate => homoserine => methionine (module M00017, partly present):
Step 1: L-Aspartate => 4-Phospho-L-aspartate. Reaction R00480 (PADK2_21180), as in step 1 of module M00016.
Step 2: 4-Phospho-L-aspartate => L-Aspartate 4-semialdehyde. Reaction R02291 (PADK2_08750), as in step 2 of module M00016.
Step 3: L-Aspartate 4-semialdehyde => L-Homoserine. Reaction R01773 (PADK2_05655), as in step 3 of module M00018. Alternatively: Reaction R01775 (PADK2_05655), as in step 3 of module M00018.
Step 4: L-Homoserine => O-Succinyl-L-homoserine. Succinyl-CoA + L-Homoserine <=> CoA + O-Succinyl-L-homoserine (R01777, EC 2.3.1.46). Catalysed by homoserine O-acetyltransferase/O-succinyltransferase: metX (PADK2_01960).
Step 5: O-Succinyl-L-homoserine => L-Cystathionine. Reaction R03260. No gene is listed for this step.
Step 6: From the product of step 3: L-Homoserine => O-Phospho-L-homoserine. Reaction R01771 (thrH, PADK2_29215), as in step 4 of module M00018.
Step 7: O-Phospho-L-homoserine => L-Cystathionine. Reaction R13363. No gene is listed for this step.
Step 8: L-Cystathionine => L-Homocysteine. Reaction R01286. No gene is listed for this step.
Step 9: L-Homocysteine => L-Methionine. 5-Methyltetrahydrofolate + L-Homocysteine <=> Tetrahydrofolate + L-Methionine (R00946, EC 2.1.1.13). Catalysed by 5-methyltetrahydrofolate--homocysteine methyltransferase: metH (PADK2_16440). Alternatively: 5-Methyltetrahydropteroyltri-L-glutamate + L-Homocysteine <=> Tetrahydropteroyltri-L-glutamate + L-Methionine (R04405, EC 2.1.1.14). Catalysed by 5-methyltetrahydropteroyltriglutamate--homocysteine methyltransferase: PADK2_16000.

Tyrosine biosynthesis, chorismate => HPP => tyrosine (module M00025, partly present):
Step 1: Chorismate => Prephenate. Reaction R01715 (PADK2_27435, PADK2_08505), as in step 1 of module M00024.
Step 2: Prephenate => 3-(4-Hydroxyphenyl)pyruvate. Prephenate + NAD+ <=> 3-(4-Hydroxyphenyl)pyruvate + CO2 + NADH + H+ (R01728, EC 1.3.1.12). Catalysed by cyclohexadieny/prephenate dehydrogenase / 3-phosphoshikimate 1-carboxyvinyltransferase: PADK2_08515.
Step 3: 3-(4-Hydroxyphenyl)pyruvate => L-Tyrosine. L-Tyrosine + 2-Oxoglutarate <=> 3-(4-Hydroxyphenyl)pyruvate + L-Glutamate (R00734, EC 2.6.1.1, 2.6.1.57, 2.6.1.9). Catalysed by aspartate aminotransferase: PADK2_21350; histidinol-phosphate aminotransferase: PADK2_08510, PADK2_12585, PADK2_23165; aromatic-amino-acid transaminase: PADK2_08635.

Isoleucine biosynthesis, pyruvate => 2-oxobutanoate (module M00535, partly present):
Step 1: Pyruvate => (R)-2-Methylmalate. Reaction R07399. No gene is listed for this step.
Step 2: (R)-2-Methylmalate => 2-Methylmaleate. (R)-2-Methylmalate <=> 2-Methylmaleate + H2O (R03896, EC 4.2.1.35). Catalysed by 3-isopropylmalate/(R)-2-methylmalate dehydratase large subunit: PADK2_08730; 3-isopropylmalate/(R)-2-methylmalate dehydratase small subunit: leuD (PADK2_08735).
Step 3: 2-Methylmaleate => D-erythro-3-Methylmalate. 2-Methylmaleate + H2O <=> D-erythro-3-Methylmalate (R03898, EC 4.2.1.35). Catalysed by 3-isopropylmalate/(R)-2-methylmalate dehydratase large subunit: PADK2_08730; 3-isopropylmalate/(R)-2-methylmalate dehydratase small subunit: leuD.
Step 4: D-erythro-3-Methylmalate => 2-Oxobutanoate. 2-Oxobutanoate + CO2 + NADH + H+ <=> D-erythro-3-Methylmalate + NAD+ (R00994, EC 1.1.1.85). Catalysed by 3-isopropylmalate dehydrogenase: PADK2_08745.

Further reactions:
N-Acetyl-L-citrulline => L-Citrulline. N-Acetyl-L-citrulline + H2O <=> Acetate + L-Citrulline (R09107, EC 3.5.1.16). Catalysed by acetylornithine deacetylase: PADK2_27550, PADK2_28685.
L-Threonine => 2-Oxobutanoate. L-Threonine <=> 2-Oxobutanoate + Ammonia (R00996, EC 4.3.1.19). Catalysed by threonine dehydratase: PADK2_01655, PADK2_19010, PADK2_21450.
L-Methionine => S-Adenosyl-L-methionine. Orthophosphate + Diphosphate + S-Adenosyl-L-methionine <=> ATP + L-Methionine + H2O (R00177, EC 2.5.1.6). Catalysed by S-adenosylmethionine synthetase: PADK2_02755.
D-Fructose 1,6-bisphosphate <=> D-Glyceraldehyde 3-phosphate. D-Fructose 1,6-bisphosphate <=> Glycerone phosphate + D-Glyceraldehyde 3-phosphate (R01068, EC 4.1.2.13). Catalysed by fructose-bisphosphate aldolase, class II: PADK2_02800.
L-Arogenate => L-Phenylalanine. L-Arogenate <=> L-Phenylalanine + H2O + CO2 (R00691, EC 4.2.1.51, 4.2.1.91). Catalysed by cyclohexadienyl dehydratase: PADK2_06885; chorismate mutase / prephenate dehydratase: PADK2_08505.
D-Ribose 5-phosphate => 5-Phospho-alpha-D-ribose 1-diphosphate. ATP + D-Ribose 5-phosphate <=> AMP + 5-Phospho-alpha-D-ribose 1-diphosphate (R01049, EC 2.7.6.1). Catalysed by ribose-phosphate pyrophosphokinase: PADK2_24805.
L-Aspartate 4-semialdehyde => L-2,4-Diaminobutanoate. L-Glutamate + L-Aspartate 4-semialdehyde <=> 2-Oxoglutarate + L-2,4-Diaminobutanoate (R06977, EC 2.6.1.76). Catalysed by diaminobutyrate-2-oxoglutarate transaminase: PADK2_13205.
Pyruvate => Oxaloacetate. ATP + Pyruvate + HCO3- <=> ADP + Orthophosphate + Oxaloacetate (R00344, EC 6.4.1.1). Catalysed by pyruvate carboxylase subunit A: PADK2_28915; pyruvate carboxylase subunit B: PADK2_28910.
3-Methyl-2-oxobutanoic acid => alpha-Isopropylmalate. alpha-Isopropylmalate + CoA <=> Acetyl-CoA + 3-Methyl-2-oxobutanoic acid + H2O (R01213, EC 2.3.3.13). Catalysed by 2-isopropylmalate synthase: PADK2_05365.
alpha-Isopropylmalate => (2R,3S)-3-Isopropylmalate. (2R,3S)-3-Isopropylmalate <=> alpha-Isopropylmalate (R10170, EC 4.2.1.33). Catalysed by 3-isopropylmalate/(R)-2-methylmalate dehydratase large subunit: PADK2_08730; 3-isopropylmalate/(R)-2-methylmalate dehydratase small subunit: leuD.
(2R,3S)-3-Isopropylmalate => 4-Methyl-2-oxopentanoate. (2R,3S)-3-Isopropylmalate + NAD+ <=> 4-Methyl-2-oxopentanoate + CO2 + NADH + H+ (R10052, EC 1.1.1.85). Catalysed by 3-isopropylmalate dehydrogenase: PADK2_08745.
L-Aspartate <=> Oxaloacetate. L-Aspartate + 2-Oxoglutarate <=> Oxaloacetate + L-Glutamate (R00355, EC 2.6.1.1). Catalysed by aspartate aminotransferase: PADK2_21350.
L-Aspartate => L-Asparagine. ATP + L-Aspartate + L-Glutamine + H2O <=> AMP + Diphosphate + L-Asparagine + L-Glutamate (R00578, EC 6.3.5.4). Catalysed by asparagine synthase (glutamine-hydrolysing): PADK2_00280, PADK2_06965, PADK2_15230.
L-Glutamate => L-Glutamine. ATP + L-Glutamate + Ammonia <=> ADP + Orthophosphate + L-Glutamine (R00253, EC 6.3.1.2). Catalysed by glutamine synthetase: PADK2_01470, PADK2_01480, PADK2_07490, PADK2_15450, PADK2_17885, PADK2_27090, PADK2_29280, PADK2_29350.
L-Glutamine => L-Glutamate. 2 L-Glutamate + NADP+ <=> L-Glutamine + 2-Oxoglutarate + NADPH + H+ (R00114, EC 1.4.1.13). Catalysed by glutamate synthase (NADPH) large chain: gltB (PADK2_26675); glutamate synthase (NADPH) small chain: gltD (PADK2_26670).
L-Threonine <=> Glycine. L-Threonine <=> Glycine + Acetaldehyde (R00751, EC 4.1.2.48). Catalysed by threonine aldolase: PADK2_21190, PADK2_28805.
Glycine <=> L-Serine. 5,10-Methylenetetrahydrofolate + Glycine + H2O <=> Tetrahydrofolate + L-Serine (R00945, EC 2.1.2.1). Catalysed by glycine hydroxymethyltransferase: PADK2_12995, glyA (PADK2_24445).
L-Serine => Pyruvate. L-Serine <=> Pyruvate + Ammonia (R00220, EC 4.3.1.17, 4.3.1.19). Catalysed by L-serine dehydratase: PADK2_13000, PADK2_28630; threonine dehydratase: PADK2_01655, PADK2_19010, PADK2_21450.
2-Oxoglutarate <=> L-Glutamate. L-Alanine + 2-Oxoglutarate <=> Pyruvate + L-Glutamate (R00258, EC 2.6.1.2). Catalysed by alanine-synthesizing transaminase: PADK2_10235.
(S)-1-Pyrroline-5-carboxylate => L-Proline. L-Proline + NAD+ <=> (S)-1-Pyrroline-5-carboxylate + NADH + H+ (R01248, EC 1.5.1.2). Catalysed by pyrroline-5-carboxylate reductase: PADK2_01980.
O-Phospho-L-serine => L-Cysteine. O-Phospho-L-serine + Hydrogen sulfide <=> L-Cysteine + Orthophosphate (R07274, EC 2.5.1.47). Catalysed by cysteine synthase: PADK2_11105, PADK2_20375.
L-Phenylalanine => L-Tyrosine. Tetrahydrobiopterin + L-Phenylalanine + Oxygen <=> Dihydrobiopterin + L-Tyrosine + H2O (R01795, EC 1.14.16.1). Catalysed by phenylalanine-4-hydroxylase: phhA (PADK2_21340).
O-Acetyl-L-serine => S-Sulfo-L-cysteine. O-Acetyl-L-serine + Thiosulfate <=> S-Sulfo-L-cysteine + Acetate (R03132, EC 2.5.1.144). Catalysed by S-sulfo-L-cysteine synthase (O-acetyl-L-serine-dependent): cysM (PADK2_21045).
L-Histidinol => L-Histidine. L-Histidinol + 2 NAD+ + H2O <=> L-Histidine + 2 NADH + 2 H+ (R01158, EC 1.1.1.23). Catalysed by histidinol dehydrogenase: hisD.
L-Leucine <=> 4-Methyl-2-oxopentanoate. L-Leucine + 2-Oxoglutarate <=> 4-Methyl-2-oxopentanoate + L-Glutamate (R01090, EC 2.6.1.42). Catalysed by branched-chain amino acid aminotransferase: PADK2_26560.

Modules complete in this genome:
Valine/isoleucine biosynthesis, pyruvate => valine / 2-oxobutanoate => isoleucine (M00019)
Serine biosynthesis, glycerate-3P => serine (M00020)
Cysteine biosynthesis, serine => cysteine (M00021)
Shikimate pathway, phosphoenolpyruvate + erythrose-4P => chorismate (M00022)
Tryptophan biosynthesis, chorismate => tryptophan (M00023)
Phenylalanine biosynthesis, chorismate => phenylpyruvate => phenylalanine (M00024)
Histidine biosynthesis, PRPP => histidine (M00026)
Ornithine biosynthesis, glutamate => ornithine (M00028)
Tyrosine biosynthesis, chorismate => arogenate => tyrosine (M00040)
Cysteine biosynthesis, homocysteine + serine => cysteine (M00338)
Citrate cycle, first carbon oxidation, oxaloacetate => 2-oxoglutarate (M00010)
Glycolysis, core module involving three-carbon compounds (M00002)
PRPP biosynthesis, ribose-5P => PRPP (M00005)
Pentose phosphate pathway, non-oxidative phase, fructose-6P => ribose-5P (M00007)
Proline biosynthesis, glutamate => proline (M00015)
Lysine biosynthesis, succinyl-DAP pathway, aspartate => lysine (M00016)
Threonine biosynthesis, aspartate => homoserine => threonine (M00018)
Isoleucine biosynthesis, threonine => 2-oxobutanoate => isoleucine (M00570)
Leucine biosynthesis, 2-oxoisovalerate => 2-oxoisocaproate (M00432)
Arginine biosynthesis, ornithine => arginine (M00844)
